Thiamine metabolism - Helicobacter pylori UM032
KEGG pathway hpyr00730
Organism: Helicobacter pylori UM032 (Prokaryotes > Bacteria > Campylobacterota > Helicobacter)
Derived from the reference map by orthology, which does not show that the pathway is active here.
Class: Metabolism > Metabolism of cofactors and vitamins

## Thiamine salvage pathway, HMP/HET => TMP (module M00899, complete in this genome)
1) 5-(2-Hydroxyethyl)-4-methylthiazole => 4-Methyl-5-(2-phosphooxyethyl)thiazole. ATP + 5-(2-Hydroxyethyl)-4-methylthiazole <=> ADP + 4-Methyl-5-(2-phosphooxyethyl)thiazole (R04448, EC 2.7.1.50). Catalysed by hydroxyethylthiazole kinase: K747_11195.
2) New starting compound: 4-Amino-5-hydroxymethyl-2-methylpyrimidine => 4-Amino-2-methyl-5-(phosphooxymethyl)pyrimidine. ATP + 4-Amino-5-hydroxymethyl-2-methylpyrimidine <=> ADP + 4-Amino-2-methyl-5-(phosphooxymethyl)pyrimidine (R03471, EC 2.7.1.49). Catalysed by hydroxymethylpyrimidine/phosphomethylpyrimidine kinase: K747_11200.
3) 4-Amino-2-methyl-5-(phosphooxymethyl)pyrimidine => 4-Amino-5-hydroxymethyl-2-methylpyrimidine diphosphate. ATP + 4-Amino-2-methyl-5-(phosphooxymethyl)pyrimidine <=> ADP + 4-Amino-5-hydroxymethyl-2-methylpyrimidine diphosphate (R04509, EC 2.7.4.7). Catalysed by hydroxymethylpyrimidine/phosphomethylpyrimidine kinase: K747_11200.
4) 4-Amino-5-hydroxymethyl-2-methylpyrimidine diphosphate + 4-Methyl-5-(2-phosphooxyethyl)thiazole => Thiamin monophosphate. 4-Amino-5-hydroxymethyl-2-methylpyrimidine diphosphate + 4-Methyl-5-(2-phosphooxyethyl)thiazole <=> Diphosphate + Thiamin monophosphate (R03223, EC 2.5.1.3). Catalysed by thiamine-phosphate pyrophosphorylase: K747_12085.

## Further reactions
- 4-Amino-5-hydroxymethyl-2-methylpyrimidine diphosphate + 2-(2-Carboxy-4-methylthiazol-5-yl)ethyl phosphate => Thiamin monophosphate. 4-Amino-5-hydroxymethyl-2-methylpyrimidine diphosphate + 2-(2-Carboxy-4-methylthiazol-5-yl)ethyl phosphate <=> Thiamin monophosphate + Diphosphate + CO2 (R10712, EC 2.5.1.3). Catalysed by thiamine-phosphate pyrophosphorylase: K747_12085.
- Thiamine => Thiamin diphosphate. ATP + Thiamine <=> AMP + Thiamin diphosphate (R00619, EC 2.7.6.2). Catalysed by thiamine pyrophosphokinase: K747_12780.
- Thiamin diphosphate => Thiamin triphosphate. Thiamin diphosphate + ADP <=> Thiamin triphosphate + AMP (R11319, EC 2.7.4.3). Catalysed by adenylate kinase: K747_07165.
- Thiamine => 4-Amino-5-hydroxymethyl-2-methylpyrimidine + 5-(2-Hydroxyethyl)-4-methylthiazole. Thiamine + H2O <=> 4-Amino-5-hydroxymethyl-2-methylpyrimidine + 5-(2-Hydroxyethyl)-4-methylthiazole + H+ (R02133, EC 3.5.99.2). Catalysed by thiaminase (transcriptional activator TenA): K747_04580.
- 4-Amino-5-aminomethyl-2-methylpyrimidine => 4-Amino-5-hydroxymethyl-2-methylpyrimidine. 4-Amino-5-aminomethyl-2-methylpyrimidine + H2O <=> 4-Amino-5-hydroxymethyl-2-methylpyrimidine + Ammonia (R09993, EC 3.5.99.2). Catalysed by thiaminase (transcriptional activator TenA): K747_04580.
- D-Glyceraldehyde 3-phosphate + Pyruvate => 1-Deoxy-D-xylulose 5-phosphate. Pyruvate + D-Glyceraldehyde 3-phosphate <=> 1-Deoxy-D-xylulose 5-phosphate + CO2 (R05636, EC 2.2.1.7). Catalysed by 1-deoxy-D-xylulose-5-phosphate synthase: K747_12235.
- [Enzyme]-cysteine + L-Cysteine => [Enzyme]-S-sulfanylcysteine. [Enzyme]-cysteine + L-Cysteine <=> [Enzyme]-S-sulfanylcysteine + L-Alanine (R07460, EC 2.8.1.7). Catalysed by cysteine desulfurase: K747_09765.

## Compounds on the reference map, across all species
NAD+; Pyridoxal phosphate; Pyruvate; Glycine; Thiamin diphosphate; L-Tyrosine; L-Cysteine; D-Glyceraldehyde 3-phosphate; Thiamine; Thiamin monophosphate; 4-Amino-5-hydroxymethyl-2-methylpyrimidine; Thiamine acetic acid; Thiamin triphosphate; Aminoimidazole ribotide; 5-(2-Hydroxyethyl)-4-methylthiazole; 4-Methyl-5-(2-phosphooxyethyl)thiazole; 4-Amino-2-methyl-5-(phosphooxymethyl)pyrimidine; 4-Amino-5-hydroxymethyl-2-methylpyrimidine diphosphate; Thiamine aldehyde; 1-Deoxy-D-xylulose 5-phosphate; Iminoglycine; Sulfur-carrier protein; [Enzyme]-cysteine; [Enzyme]-S-sulfanylcysteine; Adenylyl-[sulfur-carrier protein]; Thiocarboxy-[sulfur-carrier protein]; N-Formyl-4-amino-5-aminomethyl-2-methylpyrimidine; 2-[(2R,5Z)-2-Carboxy-4-methylthiazol-5(2H)-ylidene]ethyl phosphate; 2-(2-Carboxy-4-methylthiazol-5-yl)ethyl phosphate; 4-Amino-5-aminomethyl-2-methylpyrimidine; ADP-5-ethyl-4-methylthiazole-2-carboxylate

## Modules complete in this genome
- Thiamine salvage pathway, HMP/HET => TMP (M00899)

## Related pathways
- Glycolysis / Gluconeogenesis; Purine metabolism; Glycine, serine and threonine metabolism; Cysteine and methionine metabolism; Phenylalanine, tyrosine and tryptophan biosynthesis; Vitamin B6 metabolism
